Phenylalanine metabolism - Lysobacter sp. CW239
KEGG pathway lyw00360
Organism: Lysobacter sp. CW239 (Prokaryotes > Bacteria > other Gammaproteobacteria > Lysobacter)
Projected from a reference pathway through KEGG orthologs, so not all of it need apply to this organism.
Only part of this genome's gene assignments is listed here.
Class: Metabolism > Amino acid metabolism

## Reactions
* trans-Cinnamate => cis-3-(3-Carboxyethenyl)-3,5-cyclohexadiene-1,2-diol. trans-Cinnamate + Oxygen + NADH + H+ <=> cis-3-(3-Carboxyethenyl)-3,5-cyclohexadiene-1,2-diol + NAD+ (R06783, EC 1.14.12.19). Catalysed by 3-phenylpropionate/trans-cinnamate dioxygenase ferredoxin component: H2514_09630.
* Phenylpropanoate => cis-3-(Carboxy-ethyl)-3,5-cyclo-hexadiene-1,2-diol. Phenylpropanoate + Oxygen + NADH + H+ <=> cis-3-(Carboxy-ethyl)-3,5-cyclo-hexadiene-1,2-diol + NAD+ (R06782, EC 1.14.12.19). Catalysed by 3-phenylpropionate/trans-cinnamate dioxygenase ferredoxin component: H2514_09630.
* Phenylpyruvate <=> L-Phenylalanine. L-Phenylalanine + 2-Oxoglutarate <=> Phenylpyruvate + L-Glutamate (R00694, EC 2.6.1.1, 2.6.1.57, 2.6.1.9). Catalysed by aspartate aminotransferase: H2514_02940; histidinol-phosphate aminotransferase: H2514_08700; aromatic-amino-acid transaminase: H2514_07835.
